Alanine, aspartate and glutamate metabolism in an organism or community that the file does not name
Subsystem of Prevotella ruminicola (ewi-byte/CowmunityModel), a genome-scale metabolic model of an organism or community that the file does not name. It holds 15 reactions and 14 genes.
The model file names no subsystems; reactions are grouped by the subsystem or pathway that their identifiers have in BiGG, VMH, KEGG or MetaCyc, so a group may be only a fragment of its pathway.

1. Carbon dioxide ammonia ligase ADP forming carbamate phosphorylating, EC 6.3.4.16, 6.3.4.16-
   H2O + 2 ATP + CO2 + NH3 <-> 2 ADP + Phosphate + 3 H+ + Carbamoylphosphate  (cytosol_0)
   Genes: fig|81582.3.peg.491

2. 2-Oxoglutaramate amidohydrolase, EC 3.5.1.-, 3.5.1.111, 3.5.1.3
   H2O + 2-Oxoglutaramate <-> NH3 + 2-Oxoglutarate  (cytosol_0)
   Genes: fig|81582.3.peg.1684

3. L-Glutamate:NAD+ oxidoreductase (deaminating), EC 1.4.1.2, 1.4.1.3, 1.4.1.4
   L-Glutamate + NAD + H2O <-> 2-Oxoglutarate + NADH + NH3 + H+  (cytosol_0)

4. L-Alanine:2-oxoglutarate aminotransferase, EC 2.6.1.2
   L-Alanine + 2-Oxoglutarate <-> Pyruvate + L-Glutamate  (cytosol_0)

5. L-Alanine:NAD+ oxidoreductase (deaminating), EC 1.4.1.1
   H2O + NAD + L-Alanine <-> NADH + NH3 + Pyruvate + H+  (cytosol_0)
   Genes: fig|81582.3.peg.1125

6. L-Glutamate:ammonia ligase (ADP-forming), EC 6.3.1.2
   ATP + NH3 + L-Glutamate -> ADP + Phosphate + L-Glutamine + H+  (cytosol_0)
   Genes: fig|81582.3.peg.483 or fig|81582.3.peg.363

7. L-aspartate:L-glutamine amido-ligase (AMP-forming), EC 6.3.5.4
   H2O + ATP + L-Aspartate + L-Glutamine -> PPi + AMP + L-Glutamate + 2 H+ + L-Asparagine  (cytosol_0)
   Genes: fig|81582.3.peg.493

8. L-glutamate 1-carboxy-lyase (4-aminobutanoate-forming), EC 4.1.1.15
   L-Glutamate + H+ -> CO2 + GABA  (cytosol_0)

9. L-Aspartate:2-oxoglutarate aminotransferase, EC 2.6.1.1
   2-Oxoglutarate + L-Aspartate <-> L-Glutamate + Oxaloacetate  (cytosol_0)
   Genes: fig|81582.3.peg.332 or fig|81582.3.peg.1709 or fig|81582.3.peg.1812 or fig|81582.3.peg.979

10. 2-Oxosuccinamate amidohydrolase, EC 3.5.1.-, 3.5.1.3
   H2O + 2-Oxosuccinamate <-> NH3 + Oxaloacetate  (cytosol_0)
   Genes: fig|81582.3.peg.1684

11. L-Aspartic acid:oxygen oxidoreductase (deaminating), EC 1.4.3.16, 1.4.3.2
   H2O + O2 + L-Aspartate -> NH3 + H2O2 + Oxaloacetate  (cytosol_0)
   Genes: fig|81582.3.peg.1036

12. L-Aspartate:ammonia ligase (AMP-forming), EC 6.3.1.1, 6.3.5.4
   ATP + NH3 + L-Aspartate -> PPi + AMP + 2 H+ + L-Asparagine  (cytosol_0)
   Genes: fig|81582.3.peg.757

13. L-Aspartate ammonia-lyase, EC 3.5.1.38, 4.3.1.1
   L-Aspartate <-> Fumarate + NH3  (cytosol_0)

14. 2 Nomega L argininosuccinate arginine lyase fumarate forming, EC 4.3.2.1
   L-Argininosuccinate <-> L-Arginine + Fumarate  (cytosol_0)
   Genes: fig|81582.3.peg.1352

15. L-Citrulline:L-aspartate ligase (AMP-forming), EC 6.3.4.5
   ATP + L-Aspartate + Citrulline <-> PPi + AMP + 2 H+ + L-Argininosuccinate  (cytosol_0)
   Genes: fig|81582.3.peg.560